Glycerolipid metabolism in an organism or community that the file does not name
Subsystem of Automatically generated model for Zebrafish-Liver-het - Zebrafish-Liver-het (SimonLammmm/ad-pd-retinoid), a genome-scale metabolic model of an organism or community that the file does not name. It holds 12 reactions.
The model file names no subsystems; reactions are grouped by the subsystem or pathway that their identifiers have in BiGG, VMH, KEGG or MetaCyc, so a group may be only a fragment of its pathway.

1. sn-Glycerol-3-phosphate:(acceptor) 2-oxidoreductase [mitochondrial inner membrane] (G3PDm), EC 1.1.5.3
   FAD + Glycerol 3-phosphate → Dihydroxyacetone phosphate + FADH2  (mitochondrial matrix)

2. acyl-CoA:sn-glycerol-3-phosphate 1-O-acyltransferase [endoplasmic reticulum membrane] (G3PATrm), EC 2.3.1.15
   Acyl-CoA + Glycerol 3-phosphate → CoA + 1-Acyl sn glycerol 3-phosphate C1920H3622O700P100  (cytoplasm)

3. acyl-CoA:1-acyl-sn-glycerol-3-phosphate 2-O-acyltransferase [endoplasmic reticulum membrane] (R1063_c), EC 2.3.1.51
   Acyl-CoA + 1-Acyl sn glycerol 3-phosphate C1920H3622O700P100 → CoA + Phosphatidate  (cytoplasm)

4. 1,2-Diacyl-sn-glycerol 3-phosphate phosphohydrolase [plasma membrane] (R1060_c), EC 3.1.3.4
   H2O + Phosphatidate → Phosphate + Diacylglycerol  (cytoplasm)

5. acyl-CoA:1,2-diacyl-sn-glycerol O-acyltransferase [endoplasmic reticulum membrane] (DGAT), EC 2.3.1.20
   Acyl-CoA + Diacylglycerol → CoA + Triacylglycerol  (cytoplasm)

6. 1,2-Diacyl-sn-glycerol 3-phosphate phosphohydrolase [plasma membrane] (PPAP), EC 3.1.3.4
   H2O + Phosphatidate → Phosphate + Diacylglycerol  (cytoplasm)

7. acyl-CoA:sn-glycerol-3-phosphate 1-O-acyltransferase [mitochondrial outer membrane] (G3PATmom), EC 2.3.1.15
   Acyl-CoA + Glycerol 3-phosphate → CoA + 1-Acyl sn glycerol 3-phosphate C1920H3622O700P100  (cytoplasm)

8. 1-acylglycerol acylhydrolase [plasma membrane] (LPS3), EC 3.1.1.23
   H2O + Monoacylglycerol → Glycerol + Fatty acid  (cytoplasm)

9. Glycerol:NADP+ oxidoreductase [cytosol] (ALCD19y), EC 1.1.1.21
   NADP+ + Glycerol ⇌ NADPH + H+ + D-Glyceraldehyde  (cytoplasm)

10. D-Glyceraldehyde:NAD+ oxidoreductase [cytosol] (GLYALDOR), EC 1.2.1.3
   H2O + NAD+ + D-Glyceraldehyde ⇌ NADH + H+ + (R)-Glycerate  (cytoplasm)

11. Glycerol acylhydrolase [plasma membrane] (R771_e), EC 3.1.1.34
   Diacylglycerol + R total → Triacylglycerol  (extracellular space)

12. Triacylglycerol acylhydrolase [extracellular] (LPSe), EC 3.1.1.3
   H2O + Triacylglycerol → Diacylglycerol + R total  (extracellular space)